One subsystem of AGORA2 Escherichia coli P0298942 15, a genome-scale metabolic model of Escherichia coli P0298942 15, version 2.01: 20 reactions and 22 genes.

1. Methyltransferase, EC 2.1.1.-
   5 Methyltetrahydropteroyltri L glutamate + S-Adenosyl-L-homocysteine + H+ <=> S-Adenosyl-L-methionine + Tetrahydropteroyltri L glutamate  (cytosol)
   Genes: ECP029894215_RS22620
   MetaNetX MNXR29256

2. S-adenosylhomocysteine nucleosidase reversible, EC 3.2.2.9
   S-Adenosyl-L-homocysteine + H2O <=> Adenine + S-Ribosyl-L-homocysteine  (cytosol)
   Genes: ECP029894215_RS02615 and ECP029894215_RS02615
   MetaNetX MNXR579

3. S-ribosylhomocysteine cleavage enzyme, EC 4.4.1.21
   S-Ribosyl-L-homocysteine => 4,5-dihydroxy-2,3-pentanedione + L-homocysteine  (cytosol)
   Genes: ECP029894215_RS16355
   MetaNetX MNXR4623

4. Cystathionine Beta-Synthase, EC 4.2.1.22
   L-homocysteine + L-serine => L-cystathionine + H2O  (cytosol)
   Genes: 1116151.3.2954_5.peg or 1116151.3.2960_7.peg
   Rhea 10115; KEGG R01290; MetaNetX MNXR97019

5. cystathionine b-lyase, EC 4.4.1.8
   L-cystathionine + H2O => L-homocysteine + Ammonium + Pyruvate  (cytosol)
   Genes: 1116151.3.3687_18.peg
   MetaNetX MNXR93712

6. Methionine Synthase, EC 2.1.1.13
   5-Methyltetrahydrofolate + L-homocysteine => H+ + L-methionine + 5,6,7,8-Tetrahydrofolate  (cytosol)
   Genes: 1116151.3.4691.peg
   Rhea 11175; KEGG R00946; MetaNetX MNXR101481

7. Methionine Adenosyltransferase, EC 2.5.1.6
   ATP + H2O + L-methionine => S-Adenosyl-L-methionine + phosphate + Diphosphate  (cytosol)
   Genes: ECP029894215_RS17675
   Rhea 21083; KEGG R00177; MetaNetX MNXR101407

8. L-methionine-S-oxide reductase, reversible, EC 1.8.4.13, 1.8.4.14
   L-Methionine Sulfoxide + Reduced thioredoxin <=> H2O + L-methionine + Oxidized thioredoxin  (cytosol)
   Genes: ECP029894215_RS25040
   MetaNetX MNXR83306

9. cysteine synthase (Thiosulfate), EC 2.5.1.47
   O-Acetyl-L-serine + Reduced thioredoxin + thiosulfate(2-) <=> Acetate + L-cysteine + H+ + Sulfite + Oxidized thioredoxin  (cytosol)
   Genes: ECP029894215_RS15010
   MetaNetX MNXR82091

10. Cysteine Desulfhydrase, EC 4.4.1.1
   L-cysteine + H2O => Hydrogen sulfide + Ammonium + Pyruvate  (cytosol)
   Genes: ECP029894215_RS18690
   MetaNetX MNXR82085

11. cysteine synthase, EC 2.5.1.47
   O-Acetyl-L-serine + Hydrogen sulfide => Acetate + L-cysteine + H+  (cytosol)
   Genes: 1116151.3.2954_5.peg or 1116151.3.2960_7.peg
   MetaNetX MNXR30965

12. O-Acetyl-L-homoserine succinate-lyase (adding cysteine), EC 2.5.1.48
   O-Acetyl-L-homoserine + L-cysteine => Acetate + L-cystathionine + H+  (cytosol)
   Genes: 1116151.3.4572.peg
   MetaNetX MNXR79604

13. O-succinylhomoserine lyase reversible, EC 4.2.99.9
   L-cysteine + O-Succinyl-L-homoserine <=> L-cystathionine + H+ + Succinate  (cytosol)
   Genes: ECP029894215_RS23210
   MetaNetX MNXR15065

14. O-succinylhomoserine lyase (elimination), reversible, EC 4.2.99.9
   H2O + O-Succinyl-L-homoserine <=> 2-Oxobutanoate + H+ + Ammonium + Succinate  (cytosol)
   Genes: ECP029894215_RS23210
   MetaNetX MNXR84197

15. 5 methyltetrahydropteroyltriglutamate homocysteine S methyltransferase, EC 2.1.1.14
   5 Methyltetrahydropteroyltri L glutamate + L-homocysteine => L-methionine + Tetrahydropteroyltri L glutamate  (cytosol)
   Genes: 1116151.3.4454_18.peg
   MetaNetX MNXR7613

16. homoserine O-succinyltransferase, EC 2.3.1.46
   L-homoserine + Succinyl-CoA => CoA + O-Succinyl-L-homoserine  (cytosol)
   Genes: 1116151.3.4683.peg
   MetaNetX MNXR3051

17. RE3009C
   Phosphoadenosine phosphosulfate + Reduced thioredoxin => 2 H+ + adenosine 3,5-bismonophosphate(4-) + Sulfite + Oxidized thioredoxin  (cytosol)
   Genes: ECP029894215_RS16735 and unknown gene
   MetaNetX MNXR83571

18. Serine acetyltransferase (EC 2.3.1.30)
   Acetyl-CoA + L-serine => O-Acetyl-L-serine + CoA  (cytosol)
   Genes: 1116151.3.4230_1.peg or 1116151.3.705_4.peg
   MetaNetX MNXR4808

19. 2-keto-4-methylthiobutyrate transamination, EC 2.6.1.5, 2.6.1.57
   2-keto-4-methylthiobutyrate + L-glutamate => 2-Oxoglutarate + L-methionine  (cytosol)
   Genes: ECP029894215_RS04950
   KEGG R07396; MetaNetX MNXR95923

20. L-Serine Ammonia-Lyase Ec:4.3.1.17
   L-serine => Ammonium + Pyruvate  (cytosol)
   Genes: (ECP029894215_RS11900 or ECP029894215_RS19255 or ECP029894215_RS16935) and (ECP029894215_RS11900 or ECP029894215_RS19255 or ECP029894215_RS16935)
   MetaNetX MNXR84190

Subsystem: Methionine and cysteine metabolism